One subsystem of model_modified (SysBioChalmers/EnzymeConstrained_humanModels), a genome-scale metabolic model of Homo sapiens: 21 reactions and 41 genes.

1. HMR_0001, EC 3.1.1.34, 3.1.1.23
   chylomicron → chylomicron remnant + 77243 TAG-chylomicron pool  (extracellular)
   Genes: MGLL or ABHD12 or SDC1 or HSPG2 or ABHD6 or LPL or GPIHBP1
   Evidence: PMID 3942763, 1279089, 5057882, 8728311, 16200213

2. Lipoprotein Lipase, EC 3.1.1.34
   H2O + TAG-chylomicron pool → 1,2-diacylglycerol-chylomicron pool + fatty acid-chylomicron pool  (extracellular)
   Genes: LPL

3. Triacylglycerol Lipase, EC 3.1.1.3
   1,2-diacylglycerol-chylomicron pool + H2O → 1-acylglycerol-chylomicron pool + fatty acid-chylomicron pool  (extracellular)
   Genes: PNPLA4 or LIPE or PNPLA3 or LIPG or AADAC or DAGLA or DAGLB or LIPC or CEL or PNLIP or PNPLA2 or LIPF or PNLIPRP1 or PNLIPRP3 or PNLIPRP2

4. HMR_0005, EC 3.1.1.23
   1-acylglycerol-chylomicron pool + H2O → fatty acid-LD-TG1 pool + glycerol  (cytosol)
   Genes: MGLL or ABHD12 or ABHD6

5. HMR_0449, EC 1.1.5.3
   FAD + sn-glycerol-3-phosphate → DHAP + FADH2  (mitochondria)
   Genes: GPD2
   Evidence: PMID 7821823, 8687421, 8163052

6. HMR_0668, EC 3.1.1.3
   1,2-diacylglycerol-LD-PI pool + H2O → 1-acylglycerol-LD-PI pool + fatty acid-LD-PI pool  (cytosol)
   Genes: PNPLA4 or LIPE or PNPLA3 or LIPG or AADAC or DAGLA or DAGLB or LIPC or CEL or PNLIP or PNPLA2 or LIPF or PNLIPRP1 or PNLIPRP3 or PNLIPRP2
   Evidence: PMID 11812220, 15224187

7. HMR_0683, EC 3.1.1.23
   1-acylglycerol-LD-PI pool + H2O → fatty acid-LD-PI pool + glycerol  (cytosol)
   Genes: MGLL or ABHD12 or ABHD6
   Evidence: PMID 15272052, 8526865, 889853, 9341166

8. HMR_0669, EC 3.1.1.3
   1,2-diacylglycerol-LD-PC pool + H2O → 1-acylglycerol-LD-PC pool + fatty acid-LD-PC pool  (cytosol)
   Genes: PNPLA4 or LIPE or PNPLA3 or LIPG or AADAC or DAGLA or DAGLB or LIPC or CEL or PNLIP or PNPLA2 or LIPF or PNLIPRP1 or PNLIPRP3 or PNLIPRP2
   Evidence: PMID 11812220, 15224187

9. HMR_0680, EC 3.1.1.23
   1-acylglycerol-LD-PC pool + H2O → fatty acid-LD-PC pool + glycerol  (cytosol)
   Genes: MGLL or ABHD12 or ABHD6
   Evidence: PMID 15272052, 8526865, 889853, 9341166

10. HMR_0670, EC 3.1.1.3
   1,2-diacylglycerol-LD-PE pool + H2O → 1-acylglycerol-LD-PE pool + fatty acid-LD-PE pool  (cytosol)
   Genes: PNPLA4 or LIPE or PNPLA3 or LIPG or AADAC or DAGLA or DAGLB or LIPC or CEL or PNLIP or PNPLA2 or LIPF or PNLIPRP1 or PNLIPRP3 or PNLIPRP2
   Evidence: PMID 11812220, 15224187

11. HMR_0681, EC 3.1.1.23
   1-acylglycerol-LD-PE pool + H2O → fatty acid-LD-PE pool + glycerol  (cytosol)
   Genes: MGLL or ABHD12 or ABHD6
   Evidence: PMID 15272052, 8526865, 889853, 9341166

12. HMR_0671, EC 3.1.1.3
   1,2-diacylglycerol-LD-PS pool + H2O → 1-acylglycerol-LD-PS pool + fatty acid-LD-PS pool  (cytosol)
   Genes: PNPLA4 or LIPE or PNPLA3 or LIPG or AADAC or DAGLA or DAGLB or LIPC or CEL or PNLIP or PNPLA2 or LIPF or PNLIPRP1 or PNLIPRP3 or PNLIPRP2
   Evidence: PMID 11812220, 15224187

13. HMR_0682, EC 3.1.1.23
   1-acylglycerol-LD-PS pool + H2O → fatty acid-LD-PS pool + glycerol  (cytosol)
   Genes: MGLL or ABHD12 or ABHD6
   Evidence: PMID 15272052, 8526865, 889853, 9341166

14. Triacylglycerol Lipase, EC 3.1.1.3
   1,2-diacylglycerol-LD-SM pool + H2O → 1-acylglycerol-LD-SM pool + fatty acid-LD-SM pool  (cytosol)
   Genes: PNPLA4 or LIPE or PNPLA3 or LIPG or AADAC or DAGLA or DAGLB or LIPC or CEL or PNLIP or PNPLA2 or LIPF or PNLIPRP1 or PNLIPRP3 or PNLIPRP2
   Evidence: PMID 11812220, 15224187

15. HMR_0684, EC 3.1.1.23
   1-acylglycerol-LD-SM pool + H2O → fatty acid-LD-SM pool + glycerol  (cytosol)
   Genes: MGLL or ABHD12 or ABHD6
   Evidence: PMID 15272052, 8526865, 889853, 9341166

16. HMR_7588, EC 2.3.1.42
   acyl-CoA-LD-TG2 pool + DHAP → acylglycerone-phosphate + CoA  (cytosol)
   Genes: GNPAT

17. HMR_0604, EC 2.7.1.107
   1,2-diacylglycerol-LD-TAG pool + ATP → ADP + H+ + phosphatidate-LD-TAG pool  (cytosol)
   Genes: DGKG or DGKA or DGKD or DGKH or DGKB or DGKQ or DGKZ or DGKE or DGKI or DGKK or ENSG00000280873

18. HMR_0605, EC 2.3.1.20, 2.3.1.22
   1,2-diacylglycerol-LD-TAG pool + acyl-CoA-LD-TG3 pool → CoA + TAG-LD pool  (cytosol)
   Genes: DGAT2 or MOGAT3 or MOGAT1 or MOGAT2 or DGAT1 or ENSG00000285482
   Evidence: PMID 9789033

19. HMR_0665, EC 3.1.1.3
   H2O + TAG-LD pool → 1,2-diacylglycerol-LD-TAG pool + fatty acid-LD-TG3 pool  (cytosol)
   Genes: PNPLA4 or LIPE or PNPLA3 or LIPG or AADAC or DAGLA or DAGLB or LIPC or CEL or PNLIP or PNPLA2 or LIPF or PNLIPRP1 or PNLIPRP3 or PNLIPRP2
   Evidence: PMID 11812220, 15224187

20. HMR_0667, EC 3.1.1.3
   1,2-diacylglycerol-LD-TAG pool + H2O → 1-acylglycerol-LD-TG1 pool + fatty acid-LD-TG2 pool  (cytosol)
   Genes: PNPLA4 or LIPE or PNPLA3 or LIPG or AADAC or DAGLA or DAGLB or LIPC or CEL or PNLIP or PNPLA2 or LIPF or PNLIPRP1 or PNLIPRP3 or PNLIPRP2
   Evidence: PMID 11812220, 15224187

21. HMR_0679, EC 3.1.1.23
   1-acylglycerol-LD-TG1 pool + H2O → fatty acid-LD-TG1 pool + glycerol  (cytosol)
   Genes: MGLL or ABHD12 or ABHD6
   Evidence: PMID 15272052, 8526865, 889853, 9341166

Subsystem: Acylglycerides metabolism